Organism: Homo sapiens
Category: Metabolite Pathway / Metabolic

## Summary
A triglyceride (TG, triacylglycerol, TAG, or triacylglyceride) is an ester derived from glycerol and three fatty acids. Triglycerides are the main constituents of body fat in humans and other animals, as well as vegetable fat. They are also present in the blood to enable the bidirectional transference of adipose fat and blood glucose from the liver, and are a major component of human skin oils. (Wikipedia) De novo biosynthesis of triglycerides is also known as the phosphatidic acid pathway, and it is mainly associated with the liver and adipose tissue. All membrane-localized enzymes are coloured dark green in the image. First, dihydroxyacetone phosphate (or glycerone phosphate) from glycolysis is used by the cytosolic enzyme glycerol-3-phosphate dehydrogenase [NAD(+)] to synthesize sn-glycerol 3-phosphate. Second, the mitochondrial outer membrane enzyme glycerol-3-phosphate acyltransferase esterifies an acyl-group to the sn-1 position of sn-glycerol 3-phosphate to form 1-acyl-sn-glycerol 3-phosphate (lysophosphatidic acid or LPA). The next three steps are localized to the endoplasmic reticulum membrane. The enzyme 1-acyl-sn-glycerol-3-phosphate acyltransferase converts LPA into phosphatidic acid (1,2-diacyl-sn-glycerol 3-phosphate) by esterifying an acyl-group to the sn-2 position of the glycerol backbone. Next, magnesium-dependent phosphatidate phosphatase catalyzes the conversion of phosphatidic acid into diacylglycerol. Last, the enzyme diacylglycerol O-acyltransferase synthesizes triacylglycerol from diacylglycerol and a fatty acyl-CoA.

## Reactions and transport
1. NADH + Dihydroxyacetone phosphate + Hydrogen Ion => NAD + Glycerol 3-phosphate; catalyst: Glycerol-3-phosphate dehydrogenase [NAD(+)], cytoplasmic (GPD1)
2. Docosanoyl-CoA + Glycerol 3-phosphate => Coenzyme A + LPA(22:0/0:0); catalyst: Glycerol-3-phosphate acyltransferase 1, mitochondrial (GPAM)
3. Docosahexaenoyl-CoA + LPA(22:0/0:0) => Coenzyme A + PA(22:0/22:6(4Z,7Z,10Z,13Z,16Z,19Z)); catalyst: 1-acyl-sn-glycerol-3-phosphate acyltransferase alpha (AGPAT1)
4. Water + PA(22:0/22:6(4Z,7Z,10Z,13Z,16Z,19Z)) => DG(22:0/22:6(4Z,7Z,10Z,13Z,16Z,19Z)/0:0) + Phosphate; catalyst: Phosphatidate phosphatase LPIN1 (LPIN1)
5. DG(22:0/22:6(4Z,7Z,10Z,13Z,16Z,19Z)/0:0) + Adrenoyl-CoA => Coenzyme A + TG(22:0/22:6(4Z,7Z,10Z,13Z,16Z,19Z)/22:4(7Z,10Z,13Z,16Z)); catalyst: Diacylglycerol O-acyltransferase 1 (DGAT1)

## Linked pathways
Glycolysis via Dihydroxyacetone phosphate

## Proteins
Glycerol-3-phosphate acyltransferase 1, mitochondrial (GPAM, Q9HCL2); Glycerol-3-phosphate dehydrogenase [NAD(+)], cytoplasmic (GPD1, P21695); 1-acyl-sn-glycerol-3-phosphate acyltransferase alpha (AGPAT1, Q99943); Diacylglycerol O-acyltransferase 1 (DGAT1, O75907); Phosphatidate phosphatase LPIN1 (LPIN1, Q14693)

## Metabolites
Adrenoyl-CoA; Coenzyme A; DG(22:0/22:6(4Z,7Z,10Z,13Z,16Z,19Z)/0:0); Dihydroxyacetone phosphate; Docosahexaenoyl-CoA; Docosanoyl-CoA; Glycerol 3-phosphate; Hydrogen Ion; LPA(22:0/0:0); NAD; NADH; PA(22:0/22:6(4Z,7Z,10Z,13Z,16Z,19Z)); Phosphate; TG(22:0/22:6(4Z,7Z,10Z,13Z,16Z,19Z)/22:4(7Z,10Z,13Z,16Z)); Water

## References
PMID 18238778, PMID 21873652, PMID 16214399, PMID 8944226, PMID 24549054, PMID 7772607, PMID 14702039, PMID 17974005

Pathway: De Novo Triacylglycerol Biosynthesis TG(22:0/22:6(4Z,7Z,10Z,13Z,16Z,19Z)/22:4(7Z,10Z,13Z,16Z)) (SMP0020064, PW020939)